Pyrimidine metabolism in Pusillimonas sp. (strain T7-7)
Subsystem of Path2Models BMID000000140593, a genome-scale metabolic model of Pusillimonas sp. (strain T7-7). It holds 46 reactions and 38 genes.
The model assigns no subsystems; reactions are grouped by the KEGG pathway of their KEGG reaction, so a group may be only a fragment of its pathway. Arrows are two-way because the pipeline did not curate directions.

- UDP + ADP <-> ATP + UMP(2-) in the intracellular. ATP:UMP phosphotransferase (EC 2.7.4.14, 2.7.4.22, 2.7.4.25, 2.7.4.4), encoded by PT7_1028 or PT7_1486.
- uracil + 5-phosphoribosyl diphosphate <-> diphosphate(3-) + UMP(2-) in the intracellular. UMP:diphosphate phospho-alpha-D-ribosyltransferase (EC 2.4.2.9), encoded by PT7_2063.
- orotate + 5-phosphoribosyl diphosphate <-> diphosphate(3-) + orotidine 5'-phosphate(3-) in the intracellular. Orotidine-5'-phosphate:diphosphate phospho-alpha-D-ribosyl-transferase (EC 2.4.2.10), encoded by PT7_2398.
- H(+) + orotidine 5'-phosphate(3-) <-> CO(2) + UMP(2-) in the intracellular. orotidine-5'-phosphate carboxy-lyase (UMP-forming) (EC 4.1.1.23), encoded by PT7_3637.
- H2O + UMP(2-) <-> uridine + phosphate in the intracellular. Uridine 5'-monophosphate phosphohydrolase (EC 3.1.3.1, 3.1.3.2, 3.1.3.25, 3.1.3.31, 3.1.3.5, 3.1.4.16), encoded by PT7_0969.
- H(+) + diphosphate(3-) + UMP(2-) <-> UTP (3-) + H2O in the intracellular. Uridine triphosphate pyrophosphohydrolase (EC 3.1.3.31, 3.1.4.1, 3.6.1.19, 3.6.1.23, 3.6.1.8, 3.6.1.9), encoded by PT7_1196.
- diphosphate(3-) + A 3'-phosphopolynucleotide <-> UTP (3-) + A 3'-phosphopolynucleotide in the intracellular. UTP:RNA uridylyltransferase (EC 2.7.7.48, 2.7.7.52, 2.7.7.6), encoded by PT7_0992 or PT7_2864 or PT7_2907 or PT7_2908.
- UDP + A 3'-phosphopolynucleotide <-> A 3'-phosphopolynucleotide + phosphate in the intracellular. polyribonucleotide:phosphate uridylyltransferase (EC 2.7.7.8), encoded by PT7_1887.
- A 3'-phosphopolynucleotide + CTP(3-) <-> diphosphate(3-) + A 3'-phosphopolynucleotide in the intracellular. CTP:RNA cytidylyltransferase (DNA-directed) (EC 2.7.7.48, 2.7.7.6), encoded by PT7_0992 or PT7_2864 or PT7_2907 or PT7_2908.
- CDP + A 3'-phosphopolynucleotide <-> A 3'-phosphopolynucleotide + phosphate in the intracellular. polyribonucleotide:phosphate cytidylyltransferase (EC 2.7.7.8), encoded by PT7_1887.
- diphosphate(3-) + DNA <-> dCTP(3-) + DNA in the intracellular. Deoxycytidine triphosphate:DNA deoxynucleotidyltransferase (DNA-directed) (EC 2.7.7.7), encoded by PT7_0090 or PT7_0455 or PT7_0503 or PT7_1059 or PT7_1644 or PT7_1677 or PT7_2943 or PT7_3579.
- thioredoxin + CTP(3-) <-> thioredoxin disulfide + H2O + dCTP(3-) in the intracellular. 2'-Deoxyuridine 5'-triphosphate:oxydized-thioredoxin 2'-oxidoreductase (EC 1.17.4.2), encoded by PT7_0638.
- H(+) + ATP + dCDP <-> dCTP(3-) + ADP in the intracellular. ATP:dCDP phosphotransferase (EC 2.7.4.6), encoded by PT7_1404.
- H(+) + H2O + dCTP(3-) <-> NH4(+) + dUTP(3-) in the intracellular. dCTP aminohydrolase (EC 3.5.4.13, 3.5.4.14), encoded by PT7_2158.
- thioredoxin disulfide + H2O + dUTP(3-) <-> UTP (3-) + thioredoxin in the intracellular. 2'-Deoxyuridine 5'-triphosphate:oxydized-thioredoxin 2'-oxidoreductase (EC 1.17.4.2), encoded by PT7_0638.
- thioredoxin + UDP <-> thioredoxin disulfide + H2O + dUDP in the intracellular. 2'-Deoxyuridine 5'-diphosphate:oxidized-thioredoxin 2'-oxidoreductase (EC 1.17.4.1), encoded by PT7_2347 or PT7_3521 or PT7_3522.
- H(+) + ATP + dUDP <-> dUTP(3-) + ADP in the intracellular. ATP:dUDP phosphotransferase (EC 2.7.4.6), encoded by PT7_1404.
- H2O + dUTP(3-) <-> H(+) + diphosphate(3-) + dUMP in the intracellular. dUTP nucleotidohydrolase (EC 3.6.1.19, 3.6.1.23), encoded by PT7_0712 or PT7_1196.
- dUDP + ADP <-> dUMP + ATP in the intracellular. ATP:dUMP phosphotransferase (EC 2.7.4.14, 2.7.4.22, 2.7.4.25, 2.7.4.4, 2.7.4.9, 2.7.4.-), encoded by PT7_1058.
- (6R)-5,10-methylenetetrahydrofolate + dUMP <-> dTMP + dihydrofolate(2-) in the intracellular. 5,10-Methylenetetrahydrofolate:dUMP C-methyltransferase (EC 2.1.1.45), encoded by PT7_2149.
- dTDP + ADP <-> dTMP + ATP in the intracellular. ATP:dTMP phosphotransferase (EC 2.7.4.12, 2.7.4.9), encoded by PT7_1058.
- H2O + dTMP <-> thymidine + phosphate in the intracellular. Thymidylate 5'-phosphohydrolase (EC 3.1.3.35, 3.1.3.5), encoded by PT7_0969.
- diphosphate(3-) + DNA <-> dTTP(3-) + DNA in the intracellular. deoxythymidine triphosphate:DNA deoxynucleotidyltransferase (DNA-directed) (EC 2.7.7.7), encoded by PT7_0090 or PT7_0455 or PT7_0503 or PT7_1059 or PT7_1644 or PT7_1677 or PT7_2943 or PT7_3579.
- H(+) + dTDP + ATP <-> dTTP(3-) + ADP in the intracellular. ATP:dTDP phosphotransferase (EC 2.7.4.6), encoded by PT7_1404.
- H(+) + thioredoxin disulfide + NADPH <-> thioredoxin + NADP(+) in the intracellular. NADPH:oxidized-thioredoxin oxidoreductase (EC 1.6.4.5, 1.8.1.9), encoded by PT7_1919.
- thioredoxin + CDP <-> thioredoxin disulfide + H2O + dCDP in the intracellular. 2'-Deoxycytidine diphosphate:oxidized-thioredoxin 2'-oxidoreductase (EC 1.17.4.1), encoded by PT7_2347 or PT7_3521 or PT7_3522.
- dCDP + ADP <-> dCMP(2-) + ATP in the intracellular. ATP:dCMP phosphotransferase (EC 2.7.4.14, 2.7.4.25, 2.7.4.-), encoded by PT7_1486.
- H2O + dCMP(2-) <-> 2'-deoxycytidine + phosphate in the intracellular. 2'-Deoxycytidine 5'-monophosphate phosphohydrolase (EC 3.1.3.-, 3.1.3.5), encoded by PT7_0969.
- H2O + dCDP <-> H(+) + dCMP(2-) + phosphate in the intracellular. dCDP nucleotidohydrolase (EC 3.6.1.12, 3.6.1.15, 3.6.1.19, 3.6.1.6, 3.6.1.9), encoded by PT7_1486.
- H(+) + UDP + ATP <-> UTP (3-) + ADP in the intracellular. ATP:UDP phosphotransferase (EC 2.7.4.6), encoded by PT7_1404.
- H(+) + H2O + CTP(3-) <-> UTP (3-) + NH4(+) in the intracellular. CTP aminohydrolase (EC 3.5.4.13), encoded by PT7_2158.
- 2 H(+) + CTP(3-) + ADP + phosphate <-> UTP (3-) + NH4(+) + ATP in the intracellular. UTP:ammonia ligase (ADP-forming) (EC 6.3.4.2), encoded by PT7_1658.
- H(+) + H2O + cytosine <-> NH4(+) + uracil in the intracellular. Cytosine aminohydrolase (EC 3.5.4.1), encoded by PT7_1960.
- H(+) + H2O + 5-methylcytosine <-> NH4(+) + thymine in the intracellular. 5-Methylcytosine aminohydrolase (EC 3.5.4.1), encoded by PT7_1960.
- 2 H(+) + CTP(3-) + ADP + L-glutamate + phosphate <-> UTP (3-) + H2O + ATP + L-glutamine zwitterion in the intracellular. UTP:L-glutamine amido-ligase (ADP-forming) (EC 6.3.4.2), encoded by PT7_1658.
- H2O + 2 ATP + L-glutamine zwitterion + bicarbonate <-> 2 H(+) + carbamoyl phosphate(2-) + 2 ADP + L-glutamate + phosphate in the intracellular. hydrogen-carbonate:L-glutamine amido-ligase (ADP-forming, carbamate-phosphorylating) (EC 6.3.5.5), encoded by PT7_0099 or PT7_0100.
- H(+) + N-carbamoyl-L-aspartate(2-) + phosphate <-> carbamoyl phosphate(2-) + L-aspartate(1-) in the intracellular. carbamoyl-phosphate:L-aspartate carbamoyltransferase (EC 2.1.3.2), encoded by PT7_1358.
- orotate + succinate(2-) <-> (S)-dihydroorotate + fumarate(2-) in the intracellular. (S)-dihydroorotate:fumarate oxidoreductase (EC 1.3.98.1), encoded by PT7_1981.
- H2O + (S)-dihydroorotate <-> H(+) + N-carbamoyl-L-aspartate(2-) in the intracellular. (S)-dihydroorotate amidohydrolase (EC 3.5.2.3), encoded by PT7_0002.
- orotate + a quinol <-> a quinone + (S)-dihydroorotate in the intracellular. (S)-dihydroorotate:quinone oxidoreductase (EC 1.3.5.2), encoded by PT7_1981.
- H(+) + NADH(2-) + orotate <-> (S)-dihydroorotate + NAD(+) in the intracellular. (S)-dihydroorotate:NAD+ oxidoreductase (EC 1.3.1.14, 1.3.3.2, 1.3.99.11), encoded by PT7_1981.
- H2O + 5,6-dihydrouracil <-> H(+) + N-carbamoyl-beta-alaninate in the intracellular. 5,6-Dihydrouracil amidohydrolase (EC 3.5.2.2), encoded by PT7_2995.
- H(+) + CDP + ATP <-> CTP(3-) + ADP in the intracellular. ATP:CDP phosphotransferase (EC 2.7.4.3, 2.7.4.6), encoded by PT7_1404.
- CDP + ADP <-> ATP + CMP in the intracellular. ATP:CMP phosphotransferase (EC 2.7.4.14, 2.7.4.25, 2.7.4.3), encoded by PT7_1486.
- H2O + CMP <-> cytidine + phosphate in the intracellular. Cytidine-5'-monophosphate phosphohydrolase (EC 3.1.3.1, 3.1.3.2, 3.1.3.5), encoded by PT7_0969.
- H2O + 5,6-dihydrothymine <-> H(+) + 3-ureido-isobutyrate in the intracellular. 5,6-Dihydrothymine amidohydrolase (EC 3.5.2.2), encoded by PT7_2995.